Transport, extracellular in Shigella sonnei Ss046 (part 2 of 2)
Subsystem of AGORA 1.03 Shigella sonnei Ss046, a genome-scale metabolic model of Shigella sonnei Ss046. It holds 240 reactions and 234 genes.

- ATP [cytosol] + Glycyl-L-glutamate [extracellular space] + H2O [cytosol] → ADP [cytosol] + Glycyl-L-glutamate [cytosol] + H+ [cytosol] + phosphate [cytosol]. Glycyl-L-glutamate transport via ABC system, encoded by g.720.peg.1471 or g.720.peg.1348 or g.720.peg.1413 or (g.720.peg.1341 or g.720.peg.3475) or (g.720.peg.1603 or g.720.peg.4761).
- Glycylleucine [extracellular space] + H+ [extracellular space] → Glycylleucine [cytosol] + H+ [cytosol]. Transport of Glycylleucine by the Apical Pept1 Amino Acid Transporters, encoded by g.720.peg.1471 or g.720.peg.1348 or g.720.peg.1413 or (g.720.peg.3475 or g.720.peg.1341) or (g.720.peg.4761 or g.720.peg.1603).
- ATP [cytosol] + Glycyl-L-methionine [extracellular space] + H2O [cytosol] → ADP [cytosol] + Glycyl-L-methionine [cytosol] + H+ [cytosol] + phosphate [cytosol]. Glycyl-L-methionine transport via ABC system, encoded by g.720.peg.1471 or g.720.peg.1348 or g.720.peg.1413 or (g.720.peg.1341 or g.720.peg.3475) or (g.720.peg.1603 or g.720.peg.4761).
- ATP [cytosol] + Glycylphenylalanine [extracellular space] + H2O [cytosol] → ADP [cytosol] + Glycylphenylalanine [cytosol] + H+ [cytosol] + phosphate [cytosol]. Glycyl-L-phenylalanine transport via ABC system, encoded by g.720.peg.1471 or g.720.peg.1348 or g.720.peg.1413 or (g.720.peg.3475 or g.720.peg.1341) or (g.720.peg.1603 or g.720.peg.4761).
- ATP [cytosol] + Glycylproline [extracellular space] + H2O [cytosol] → ADP [cytosol] + Glycylproline [cytosol] + H+ [cytosol] + phosphate [cytosol]. Glycyl-L-proline transport via ABC system, encoded by g.720.peg.1471 or g.720.peg.1348 or g.720.peg.1413 or (g.720.peg.3475 or g.720.peg.1341) or (g.720.peg.4761 or g.720.peg.1603).
- ATP [cytosol] + Glycyl-L-tyrosine [extracellular space] + H2O [cytosol] → ADP [cytosol] + Glycyl-L-tyrosine [cytosol] + H+ [cytosol] + phosphate [cytosol]. Glycyl-L-tyrosine transport via ABC system, encoded by g.720.peg.1471 or g.720.peg.1348 or g.720.peg.1413 or (g.720.peg.1341 or g.720.peg.3475) or (g.720.peg.4761 or g.720.peg.1603).
- Glycine [extracellular space] + H+ [extracellular space] ⇌ Glycine [cytosol] + H+ [cytosol]. Glycine Reversible Transport via Proton Symport, encoded by g.720.peg.818 or g.720.peg.4843 or (g.720.peg.862 or g.720.peg.5527 or g.720.peg.141).
- Guanosine [extracellular space] + H+ [extracellular space] ⇌ Guanosine [cytosol] + H+ [cytosol]. Guanosine Transport in via Proton Symport Reversible, encoded by g.720.peg.3043.
- Reduced glutathione [extracellular space] → Reduced glutathione [cytosol]. glutathione transport, no gene assigned.
- Guanine [extracellular space] + H+ [extracellular space] → Guanine [cytosol] + H+ [cytosol]. guanine transport in via proton symport, no gene assigned.
- H2O [extracellular space] ⇌ H2O [cytosol]. H2O Transport via Diffusion, encoded by unknown gene.
- Hydrogen sulfide [extracellular space] ⇌ Hydrogen sulfide [cytosol]. h2s transport (diffusion), no gene assigned.
- H+ [extracellular space] + Hexadecanoate (n-C16:0) [extracellular space] → H+ [cytosol] + Hexadecanoate (n-C16:0) [cytosol]. Hexadecanoate transport via proton symport, encoded by g.720.peg.2844.
- ATP [cytosol] + H2O [cytosol] + hexanesulfonate [extracellular space] → ADP [cytosol] + H+ [cytosol] + hexanesulfonate [cytosol] + phosphate [cytosol]. hexanesulfonate transport via ABC system, encoded by g.720.peg.732 and g.720.peg.644 and g.720.peg.490.
- ATP [cytosol] + H2O [cytosol] + Hg2+ [cytosol] → ADP [cytosol] + H+ [cytosol] + Hg2+ [extracellular space] + phosphate [cytosol]. Mercury (Hg+2) ABC transporter, encoded by g.720.peg.3595 or g.720.peg.4042.
- H+ [cytosol] + histamium [cytosol] → H+ [extracellular space] + histamium [extracellular space]. Histamine transport out via proton symport, no gene assigned.
- ATP [cytosol] + H2O [cytosol] + L-histidine [extracellular space] → ADP [cytosol] + H+ [cytosol] + L-histidine [cytosol] + phosphate [cytosol]. L-histidine transport via ABC system (EC 3.6.3.21), encoded by g.720.peg.2636 or g.720.peg.2744 or g.720.peg.2911 or g.720.peg.2562.
- 3-(3-hydroxy-phenyl)propionate [extracellular space] + H+ [extracellular space] ⇌ 3-(3-hydroxy-phenyl)propionate [cytosol] + H+ [cytosol]. 3- (3-Hydroxyphenyl)Propionate Transport via Proton Symport, Reversible into Caco 2 Cells, no gene assigned.
- Hypoxanthine [extracellular space] → Hypoxanthine [cytosol]. Hypoxanthine transport irreversible, encoded by g.720.peg.3140 or g.720.peg.3318 or g.720.peg.3801.
- H+ [extracellular space] + L-Idonate [extracellular space] ⇌ H+ [cytosol] + L-Idonate [cytosol]. L-idonate transport via proton symport, reversible (EC 3.6.3), encoded by g.720.peg.4932.
- ATP [cytosol] + H2O [cytosol] + L-isoleucine [extracellular space] → ADP [cytosol] + H+ [cytosol] + L-isoleucine [cytosol] + phosphate [cytosol]. L-isoleucine transport via ABC system, encoded by g.720.peg.3329 or g.720.peg.3562 or g.720.peg.3003 or g.720.peg.3398 or g.720.peg.3102.
- H+ [extracellular space] + L-isoleucine [extracellular space] ⇌ H+ [cytosol] + L-isoleucine [cytosol]. L-isoleucine reversible transport via proton symport, encoded by g.720.peg.3522.
- H+ [extracellular space] + Inosine [extracellular space] ⇌ H+ [cytosol] + Inosine [cytosol]. Inosine Transport in via Proton Symport, Reversible, encoded by g.720.peg.3043.
- ATP [cytosol] + H2O [cytosol] + Isethionic acid [extracellular space] → ADP [cytosol] + H+ [cytosol] + Isethionic acid [cytosol] + phosphate [cytosol]. isethionate transport via ABC system, encoded by g.720.peg.490 and g.720.peg.644 and g.720.peg.732.
- H+ [extracellular space] + Lactose [extracellular space] ⇌ H+ [cytosol] + Lactose [cytosol]. Lactose transport via proton symport, encoded by g.720.peg.2964.
- L-cysteate(1-) [extracellular space] + ATP [cytosol] + H2O [cytosol] → L-cysteate(1-) [cytosol] + ADP [cytosol] + H+ [cytosol] + phosphate [cytosol]. L-cysteate transport via ABC system, encoded by g.720.peg.732 and g.720.peg.644 and g.720.peg.490.
- ATP [cytosol] + H2O [cytosol] + L-leucine [extracellular space] → ADP [cytosol] + H+ [cytosol] + L-leucine [cytosol] + phosphate [cytosol]. L-leucine transport via ABC system, encoded by g.720.peg.3329 or g.720.peg.3562 or g.720.peg.3003 or g.720.peg.3398 or g.720.peg.3102 or g.720.peg.3047.
- H+ [extracellular space] + L-leucine [extracellular space] ⇌ H+ [cytosol] + L-leucine [cytosol]. L-leucine reversible transport via proton symport, encoded by g.720.peg.3522.
- H+ [extracellular space] + (S)-lactate [extracellular space] ⇌ H+ [cytosol] + (S)-lactate [cytosol]. L-Lactate Reversible Transport via Proton Symport, encoded by g.720.peg.3179.
- ATP [cytosol] + H2O [cytosol] + Maltohexaose [extracellular space] → ADP [cytosol] + H+ [cytosol] + Maltohexaose [cytosol] + phosphate [cytosol]. maltohexaose transport via ABC system, encoded by (g.720.peg.4522 or g.720.peg.4020) or g.720.peg.4845 or g.720.peg.4740 or g.720.peg.4309 or g.720.peg.4400.
- ATP [cytosol] + H2O [cytosol] + maltotriose [extracellular space] → ADP [cytosol] + H+ [cytosol] + maltotriose [cytosol] + phosphate [cytosol]. Maltotriose transport via ABC system (EC 3.6.3), encoded by (g.720.peg.4522 or g.720.peg.4020) or (g.720.peg.4309 and g.720.peg.4400 and g.720.peg.4740 and g.720.peg.4845).
- ATP [cytosol] + H2O [cytosol] + Maltose [extracellular space] → ADP [cytosol] + H+ [cytosol] + Maltose [cytosol] + phosphate [cytosol]. maltose transport via ABC system (EC 3.6.3.19), encoded by (g.720.peg.4020 or g.720.peg.4522) or g.720.peg.4309 or g.720.peg.1298 or (g.720.peg.4400 and g.720.peg.4740 and g.720.peg.4845).
- Maltose [extracellular space] + Phosphoenolpyruvate [cytosol] → Maltose 6-phosphate [cytosol] + pyruvate [cytosol]. maltose transport via PEP:Pyr PTS, encoded by (g.720.peg.4522 or g.720.peg.4020) or (unknown gene and g.720.peg.55 and (g.720.peg.4476 or g.720.peg.2729 or g.720.peg.2443 or g.720.peg.2828) and g.720.peg.55).
- D-Mannose 6-phosphate [extracellular space] + 2 phosphate [cytosol] → D-Mannose 6-phosphate [cytosol] + 2 phosphate [extracellular space]. Mannose-6-phosphate transport via phosphate antiport, encoded by g.720.peg.3728.
- D-Mannose [extracellular space] + Phosphoenolpyruvate [cytosol] → D-Mannose 6-phosphate [cytosol] + pyruvate [cytosol]. D-mannose transport via PEP:Pyr PTS, encoded by g.720.peg.213 or (unknown gene and g.720.peg.161 and (g.720.peg.4476 or g.720.peg.2729 or g.720.peg.2443 or g.720.peg.2828) and g.720.peg.48 and g.720.peg.161).
- H+ [extracellular space] + Melibiose [extracellular space] ⇌ H+ [cytosol] + Melibiose [cytosol]. Melibiose transport in via symport, reversible, encoded by g.720.peg.4890 or g.720.peg.4609.
- ATP [cytosol] + H2O [cytosol] + L-methionyl-L-alanine [extracellular space] → ADP [cytosol] + H+ [cytosol] + L-methionyl-L-alanine [cytosol] + phosphate [cytosol]. L-methionyl-L-alanine transport via ABC system, encoded by g.720.peg.1471 or g.720.peg.1348 or g.720.peg.1413 or (g.720.peg.3475 or g.720.peg.1341) or (g.720.peg.1603 or g.720.peg.4761).
- ATP [cytosol] + H2O [cytosol] + D-Methionine [extracellular space] → ADP [cytosol] + H+ [cytosol] + D-Methionine [cytosol] + phosphate [cytosol]. D-methionine transport via ABC system, encoded by (g.720.peg.1018 or g.720.peg.3283) and unknown gene and g.720.peg.1232.
- ATP [cytosol] + H2O [cytosol] + L-Methionine Sulfoxide [extracellular space] → ADP [cytosol] + H+ [cytosol] + L-Methionine Sulfoxide [cytosol] + phosphate [cytosol]. L-methionine S-oxide transport via ABC system, encoded by unknown gene and g.720.peg.1232 and (g.720.peg.3283 or g.720.peg.1018).
- L-Methionine Sulfoxide + Reduced thioredoxin ⇌ H2O + L-methionine + Oxidized thioredoxin in the cytosol. L-methionine-S-oxide reductase, reversible, encoded by g.720.peg.4108.
- ATP [cytosol] + H2O [cytosol] + L-methionine-R-sulfoxide [extracellular space] → ADP [cytosol] + H+ [cytosol] + L-methionine-R-sulfoxide [cytosol] + phosphate [cytosol]. L-methionine R-oxide transport via ABC system, encoded by unknown gene and (g.720.peg.1018 or g.720.peg.3283) and g.720.peg.1232.
- ATP [cytosol] + H2O [cytosol] + L-methionine [extracellular space] → ADP [cytosol] + H+ [cytosol] + L-methionine [cytosol] + phosphate [cytosol]. L-methionine transport via ABC system, encoded by unknown gene and (g.720.peg.1018 or g.720.peg.3283) and g.720.peg.1232.
- D-Mannitol [extracellular space] + Phosphoenolpyruvate [cytosol] → D-Mannitol 1-phosphate [cytosol] + pyruvate [cytosol]. mannitol transport via PEP:Pyr PTS, encoded by g.720.peg.3721 and g.720.peg.3721 and (g.720.peg.2828 or g.720.peg.2443 or g.720.peg.2729 or g.720.peg.4476) and g.720.peg.3721 and unknown gene.
- ATP [cytosol] + H2O [cytosol] + Mn2+ [extracellular space] → ADP [cytosol] + H+ [cytosol] + Mn2+ [cytosol] + phosphate [cytosol]. manganese transport via ABC system (EC 3.6.3.35), encoded by g.720.peg.1551 and g.720.peg.1557 and g.720.peg.1719 and g.720.peg.1901.
- H+ [extracellular space] + Mn2+ [extracellular space] → H+ [cytosol] + Mn2+ [cytosol]. manganese transport in via proton symport, encoded by g.720.peg.2505.
- ATP [cytosol] + H2O [cytosol] + 3-(n-Morpholino)Propanesulfonic Acid [extracellular space] → ADP [cytosol] + H+ [cytosol] + 3-(n-Morpholino)Propanesulfonic Acid [cytosol] + phosphate [cytosol]. MOPS transport via ABC system, encoded by g.720.peg.644 and g.720.peg.732 and g.720.peg.490.
- ATP [cytosol] + H2O [cytosol] + methanesulfonate [extracellular space] → ADP [cytosol] + H+ [cytosol] + methanesulfonate [cytosol] + phosphate [cytosol]. methanesulfonate transport via ABC system (periplasm), encoded by g.720.peg.490 and g.720.peg.644 and g.720.peg.732.
- H+ [cytosol] + Nicotinate [cytosol] ⇌ H+ [extracellular space] + Nicotinate [extracellular space]. Nicotinic acid transport by proton symport reversible, no gene assigned.
- H+ [extracellular space] + Sodium [cytosol] ⇌ H+ [cytosol] + Sodium [extracellular space]. Sodium Proton Antiporter (H:Na Is 1:1), encoded by g.720.peg.1942.
- Ammonium [extracellular space] ⇌ Ammonium [cytosol]. Transport of Ammonium ion, encoded by g.720.peg.4996.
- NMN [extracellular space] → NMN [cytosol]. NMN permease, encoded by g.720.peg.5276.
- O2 [extracellular space] ⇌ O2 [cytosol]. O2 Transport (Diffusion), encoded by unknown gene.
- H+ [extracellular space] + octadecanoate (n-C18:0) [extracellular space] → H+ [cytosol] + octadecanoate (n-C18:0) [cytosol]. Octadecanoate transport via proton symport, encoded by g.720.peg.2844.
- ATP [cytosol] + H2O [cytosol] + Lead [cytosol] → ADP [cytosol] + H+ [cytosol] + Lead [extracellular space] + phosphate [cytosol]. Lead (Pb+2) ABC transporter, encoded by g.720.peg.4042 or g.720.peg.3595.
- H+ [extracellular space] + L-phenylalanine [extracellular space] ⇌ H+ [cytosol] + L-phenylalanine [cytosol]. L-phenylalanine reversible transport via proton symport, encoded by g.720.peg.64 and g.720.peg.5014.
- ATP [cytosol] + H2O [cytosol] + phosphate [extracellular space] → ADP [cytosol] + H+ [cytosol] + 2 phosphate [cytosol]. phosphate transport via ABC system (EC 3.6.3.27), encoded by g.720.peg.4126 and g.720.peg.4721 and g.720.peg.4258 and (g.720.peg.4672 or g.720.peg.3699).
- H+ [extracellular space] + phosphate [extracellular space] ⇌ H+ [cytosol] + phosphate [cytosol]. Transport of Orthophosphate, encoded by g.720.peg.3668 or g.720.peg.3619.
- 3 Sodium [extracellular space] + phosphate [extracellular space] → 3 Sodium [cytosol] + phosphate [cytosol]. PIt7ir, encoded by g.720.peg.4991.
- Sodium [extracellular space] + (R)-Pantothenate [extracellular space] → Sodium [cytosol] + (R)-Pantothenate [cytosol]. Pantothenate sodium symporter, encoded by g.720.peg.3942.
- H+ [cytosol] + Diphosphate [cytosol] → H+ [extracellular space] + Diphosphate [extracellular space]. Diphosphate export via proton symport, encoded by g.720.peg.3668 or g.720.peg.3619.
- H+ [extracellular space] + Phenylpropanoate [extracellular space] ⇌ H+ [cytosol] + Phenylpropanoate [cytosol]. 3-phenylpropionate transport via proton symport, reversible, encoded by g.720.peg.2420.
- L-proline [extracellular space] ⇌ L-proline [cytosol]. Transport of Proline via Pat4, encoded by g.720.peg.4608.
- ATP [cytosol] + H2O [cytosol] + L-proline [extracellular space] → ADP [cytosol] + H+ [cytosol] + phosphate [cytosol] + L-proline [cytosol]. L-proline transport via ABC system, encoded by g.720.peg.2207 or g.720.peg.2490.
- H+ [extracellular space] + L-proline [extracellular space] → H+ [cytosol] + L-proline [cytosol]. L proline transport in via proton symport, encoded by g.720.peg.4608.
- Sodium [extracellular space] + L-proline [extracellular space] → Sodium [cytosol] + L-proline [cytosol]. Na+/Proline-L Symporter, encoded by g.720.peg.602.
- ATP [cytosol] + H2O [cytosol] + Pyridoxamine [extracellular space] → ADP [cytosol] + H+ [cytosol] + phosphate [cytosol] + Pyridoxamine [cytosol]. Pyridoxamine transport via ECF transporter, no gene assigned.
- ATP [cytosol] + H2O [cytosol] + Pyridoxine [extracellular space] → ADP [cytosol] + H+ [cytosol] + phosphate [cytosol] + Pyridoxine [cytosol]. Pyridoxine transport via ECF transporter, no gene assigned.
- ATP [cytosol] + H2O [cytosol] + Pyridoxal [extracellular space] → ADP [cytosol] + H+ [cytosol] + phosphate [cytosol] + Pyridoxal [cytosol]. Pyridoxal transport via ECF transporter, no gene assigned.
- ATP [cytosol] + H2O [cytosol] + Raffinose [extracellular space] → ADP [cytosol] + H+ [cytosol] + phosphate [cytosol] + Raffinose [cytosol]. raffinose transport via ABC system (import), no gene assigned.
- H+ [extracellular space] + L-Rhamnose [extracellular space] ⇌ H+ [cytosol] + L-Rhamnose [cytosol]. L-rhamnose transport via proton symport, encoded by g.720.peg.4224.
- Phosphoenolpyruvate [cytosol] + Salicin [extracellular space] → pyruvate [cytosol] + Salicin 6-phosphate [cytosol]. salicin transport via PEP:Pyr PTS, encoded by (g.720.peg.2729 or g.720.peg.2443 or g.720.peg.4476 or g.720.peg.2828) and g.720.peg.4701 and g.720.peg.4701 and unknown gene and g.720.peg.4701.
- Phosphoenolpyruvate [cytosol] + D-glucitol [extracellular space] → pyruvate [cytosol] + D-Sorbitol 6-phosphate [cytosol]. D sorbitol transport via PEPPyr PTS, encoded by (g.720.peg.2443 or g.720.peg.2729 or g.720.peg.4476 or g.720.peg.2828) and g.720.peg.2275 and g.720.peg.2305 and g.720.peg.2587 and unknown gene.
- H+ [extracellular space] + L-serine [extracellular space] ⇌ H+ [cytosol] + L-serine [cytosol]. L-serine reversible transport via proton symport, encoded by g.720.peg.4843 or (g.720.peg.3270 or g.720.peg.3742 or g.720.peg.2342).
- H+ [extracellular space] + sulfate [extracellular space] ⇌ H+ [cytosol] + sulfate [cytosol]. sulfate transport in via proton symport, no gene assigned.
- H+ [cytosol] + serotonin(1+) [cytosol] → H+ [extracellular space] + serotonin(1+) [extracellular space]. Dopamine transport out via proton symport, no gene assigned.
- Phosphoenolpyruvate [cytosol] + Sucrose [extracellular space] → pyruvate [cytosol] + Sucrose 6-phosphate [cytosol]. sucrose transport via PEP:Pyr PTS, encoded by (g.720.peg.2828 or g.720.peg.4476 or g.720.peg.2729 or g.720.peg.2443) and unknown gene and (g.720.peg.2551 or g.720.peg.2947 or g.720.peg.2697) and (g.720.peg.2697 or g.720.peg.2551 or g.720.peg.2947).
- ATP [cytosol] + H2O [cytosol] + sulfoacetate [extracellular space] → ADP [cytosol] + H+ [cytosol] + phosphate [cytosol] + sulfoacetate [cytosol]. sulfoacetate transport via ABC system, encoded by g.720.peg.732 and g.720.peg.644 and g.720.peg.490.
- ATP [cytosol] + H2O [cytosol] + sulfate [extracellular space] → ADP [cytosol] + H+ [cytosol] + phosphate [cytosol] + sulfate [cytosol]. sulfate transport via ABC system (EC 3.6.3.25), encoded by g.720.peg.2254 or (g.720.peg.2824 and g.720.peg.2190 and g.720.peg.2283 and g.720.peg.2810).
- ATP [cytosol] + H2O [cytosol] + Taurine [extracellular space] → ADP [cytosol] + H+ [cytosol] + phosphate [cytosol] + Taurine [cytosol]. taurine transport via ABC system (EC 3.6.3.36), encoded by (g.720.peg.490 and g.720.peg.644 and g.720.peg.732) or g.720.peg.3670 or g.720.peg.3587 or g.720.peg.3371.
- H+ [extracellular space] + Thymidine [extracellular space] ⇌ H+ [cytosol] + Thymidine [cytosol]. Thymidine Transport in via Proton Symport Reversible, encoded by g.720.peg.3043.
- Sodium [extracellular space] + Thymidine [extracellular space] → Sodium [cytosol] + Thymidine [cytosol]. Thymidine Transport in via Sodium Symport, encoded by g.720.peg.1627.
- ATP [cytosol] + H2O [cytosol] + Thiamin [extracellular space] → ADP [cytosol] + H+ [cytosol] + phosphate [cytosol] + Thiamin [cytosol]. thiamine transport via ABC system, encoded by g.720.peg.5215 and g.720.peg.5487 and g.720.peg.5409.
- H+ [extracellular space] + L-threonine [extracellular space] ⇌ H+ [cytosol] + L-threonine [cytosol]. L-threonine reversible transport via proton symport, encoded by g.720.peg.3533.
- Phosphoenolpyruvate [cytosol] + Trehalose [extracellular space] → pyruvate [cytosol] + alpha,alpha-Trehalose 6-phosphate [cytosol]. trehalose transport via PEP:Pyr PTS (EC 2.7.1.69), encoded by g.720.peg.4814 and g.720.peg.4814 and (g.720.peg.4476 or g.720.peg.2729 or g.720.peg.2443 or g.720.peg.2828) and unknown gene.
- H+ [extracellular space] + L-tryptophan [extracellular space] ⇌ H+ [cytosol] + L-tryptophan [cytosol]. L-tryptophan reversible transport via proton symport, encoded by g.720.peg.3923 or g.720.peg.64.
- H+ [cytosol] + tryptaminium [cytosol] → H+ [extracellular space] + tryptaminium [extracellular space]. Tryptamine transport out via proton symport, no gene assigned.
- ATP [cytosol] + H2O [cytosol] + thiosulfate(2-) [extracellular space] → ADP [cytosol] + H+ [cytosol] + phosphate [cytosol] + thiosulfate(2-) [cytosol]. thiosulfate transport via ABC system (EC 3.6.3.25), encoded by g.720.peg.2283 or g.720.peg.2824.
- H+ [extracellular space] + tetradecanoate (n-C14:0) [extracellular space] → H+ [cytosol] + tetradecanoate (n-C14:0) [cytosol]. Tetradecanoate transport via proton symport, encoded by g.720.peg.2844.
- H+ [extracellular space] + tyraminium [extracellular space] ⇌ H+ [cytosol] + tyraminium [cytosol]. Tyramine transport in via proton symport reversible, no gene assigned.
- H+ [extracellular space] + L-tyrosine [extracellular space] ⇌ H+ [cytosol] + L-tyrosine [cytosol]. L-tyrosine reversible transport via proton symport, encoded by g.720.peg.64 or g.720.peg.263.
- H+ [extracellular space] + uracil [extracellular space] → H+ [cytosol] + uracil [cytosol]. uracil transport in via proton symport, encoded by g.720.peg.886 or g.720.peg.2091.
- Urea [extracellular space] ⇌ Urea [cytosol]. Urea Transport via Facilitate Diffusion, no gene assigned.
- H+ [extracellular space] + Uridine [extracellular space] ⇌ H+ [cytosol] + Uridine [cytosol]. Uridine Transport in via Proton Symport Reversible, encoded by g.720.peg.3043.
- Sodium [extracellular space] + Uridine [extracellular space] → Sodium [cytosol] + Uridine [cytosol]. Uridine Transport in via Sodium Symport, encoded by g.720.peg.1627.
- ATP [cytosol] + H2O [cytosol] + L-valine [extracellular space] → ADP [cytosol] + H+ [cytosol] + phosphate [cytosol] + L-valine [cytosol]. L-valine transport via ABC system, encoded by g.720.peg.3329 or g.720.peg.3562 or g.720.peg.3003 or g.720.peg.3398 or g.720.peg.3102.
- H+ [extracellular space] + L-valine [extracellular space] ⇌ H+ [cytosol] + L-valine [cytosol]. L-valine reversible transport via proton symport, encoded by g.720.peg.3522.
- H+ [extracellular space] + Xanthine [extracellular space] → H+ [cytosol] + Xanthine [cytosol]. xanthine transport in via proton symport, encoded by g.720.peg.2224.
- aldehydo-D-xylose [extracellular space] ⇌ aldehydo-D-xylose [cytosol]. D-Xylose Reversible Transport, encoded by (g.720.peg.2981 or g.720.peg.2397) or (g.720.peg.3199 or g.720.peg.3608) or (unknown gene and g.720.peg.4127).
- ATP [cytosol] + H2O [cytosol] + Zinc [extracellular space] → ADP [cytosol] + H+ [cytosol] + phosphate [cytosol] + Zinc [cytosol]. zinc transport via ABC system (EC 3.6.3.5), encoded by g.720.peg.27 and g.720.peg.904 and g.720.peg.806.
- L-glutamate(1-) [extracellular space] + Sodium [extracellular space] → L-glutamate(1-) [cytosol] + Sodium [cytosol]. Major Facilitator (Mfs) Tcdb:2.A.18.6.3, encoded by g.720.peg.3609.
- Chloride [extracellular space] ⇌ Chloride [cytosol]. Major Facilitator(MFS) TCDB:2.A.1.14.6, encoded by g.720.peg.2268.
- 1,5-Diaminopentane [cytosol] + H+ [extracellular space] + L-lysinium(1+) [extracellular space] ⇌ 1,5-Diaminopentane [extracellular space] + H+ [cytosol] + L-lysinium(1+) [cytosol]. Lysine/Cadaverine antiporter, encoded by g.720.peg.4566 or g.720.peg.4601.
- H+ [extracellular space] + L-lysinium(1+) [extracellular space] ⇌ H+ [cytosol] + L-lysinium(1+) [cytosol]. L-lysine reversible transport via proton symport, encoded by g.720.peg.1979.
- H+ [extracellular space] + L-lysinium(1+) [cytosol] → H+ [cytosol] + L-lysinium(1+) [extracellular space]. L-lysine transport out via proton antiport (cytoplasm to extracellular), encoded by g.720.peg.2111.
- ATP [cytosol] + H2O [cytosol] + L-lysinium(1+) [extracellular space] → ADP [cytosol] + H+ [cytosol] + L-lysinium(1+) [cytosol] + phosphate [cytosol]. L-lysine transport via ABC system (EC 3.6.3.21), encoded by g.720.peg.2842.
- ATP [cytosol] + Cu2+ [extracellular space] + H2O [cytosol] → ADP [cytosol] + Cu2+ [cytosol] + H+ [cytosol] + phosphate [cytosol]. Copper transport via ABC system (EC 3.6.3.4), encoded by g.720.peg.4042 or g.720.peg.3595.
- ATP [cytosol] + Cu2+ [cytosol] + H2O [cytosol] → ADP [cytosol] + Cu2+ [extracellular space] + H+ [cytosol] + phosphate [cytosol]. Copper export via ATPase (EC 3.6.3, 3.6.3.4), encoded by g.720.peg.3595 or g.720.peg.4042.
- ATP [cytosol] + H2O [cytosol] + potassium [extracellular space] → ADP [cytosol] + H+ [extracellular space] + potassium [cytosol] + phosphate [cytosol]. H+/K+ Gastric/Non-Gastric P-ATPase And ABC ATPase (EC 3.6.3.10, 3.6.3.12), encoded by g.720.peg.5068 or g.720.peg.5650 or g.720.peg.5142.
- potassium [extracellular space] ⇌ potassium [cytosol]. potassium transport via uniport reversible (facilitated diffusion), encoded by g.720.peg.4743 or g.720.peg.4123 or g.720.peg.5590.
- H+ [extracellular space] + potassium [cytosol] → H+ [cytosol] + potassium [extracellular space]. potassium proton antiporter irreversible, encoded by g.720.peg.4438 or g.720.peg.3247.
- ATP [cytosol] + H2O [cytosol] + magnesium [extracellular space] → ADP [cytosol] + H+ [cytosol] + magnesium [cytosol] + phosphate [cytosol]. magnesium transport via ABC system (EC 3.6.3.2), encoded by unknown gene.
- magnesium [cytosol] ⇌ magnesium [extracellular space]. magnesium transport in/out via permease (no H+), encoded by g.720.peg.4128 or g.720.peg.4401.
- H+ [extracellular space] + Nitrite [extracellular space] → H+ [cytosol] + Nitrite [cytosol]. nitrite transport in via proton symport, irreversible, encoded by 300269.11.peg.4002.
- Nitrite [cytosol] + Nitrate [extracellular space] → Nitrite [extracellular space] + Nitrate [cytosol]. nitrate transport in via nitrite antiport, no gene assigned.
- H+ [extracellular space] + propionate [extracellular space] → H+ [cytosol] + propionate [cytosol]. propionate transport in via proton symport irreversible, no gene assigned.
- H+ [cytosol] + propionate [cytosol] ⇌ H+ [extracellular space] + propionate [extracellular space]. Propionate transport via proton symport reversible, no gene assigned.
- ATP [cytosol] + H2O [cytosol] + D-ribose [cytosol] → ADP [cytosol] + H+ [cytosol] + phosphate [cytosol] + D-ribose [extracellular space]. D-ribose transport out via ABC system, encoded by g.720.peg.4623 and g.720.peg.4552 and g.720.peg.4164 and g.720.peg.4764.
- ATP [cytosol] + H2O [cytosol] + D-ribose [extracellular space] → ADP [cytosol] + H+ [cytosol] + phosphate [cytosol] + D-ribose [cytosol]. D-ribose transport via ABC system (EC 3.6.3.17), encoded by g.720.peg.4164 and g.720.peg.4764 and g.720.peg.4552 and g.720.peg.4623.
- ATP [cytosol] + H2O [cytosol] + Spermidine [extracellular space] → ADP [cytosol] + H+ [cytosol] + phosphate [cytosol] + Spermidine [cytosol]. spermidine transport via ABC system (EC 3.6.3.31), encoded by (g.720.peg.1153 or g.720.peg.778) and g.720.peg.5107 and (g.720.peg.694 or g.720.peg.1757) and (g.720.peg.1799 or g.720.peg.1322) and g.720.peg.1495 and g.720.peg.5336 and g.720.peg.5080.
- Spermidine [cytosol] → Spermidine [extracellular space]. spermidine excretion (cytosol to extracellular), no gene assigned.